One subsystem of AGORA2 Escherichia coli B171, a genome-scale metabolic model of Escherichia coli B171, version 2.01: 7 reactions and 3 genes.

reaction | equation | compartment | EC | gene rule | PMID
7-alpha-hydroxysteroid dehydrogenase | Cholate + Nicotinamide adenine dinucleotide <-> 3alpha,12alpha-Dihydroxy-7-oxo-5beta-cholanate + proton + Nicotinamide adenine dinucleotide - reduced | cytosol | - | - | -
7-alpha hydroxysteroid dehydrogenase, NAD+ dependent, cholate specific, periplasmatic | Cholate [periplasm] + Nicotinamide adenine dinucleotide [cytosol] <-> 3alpha,12alpha-Dihydroxy-7-oxo-5beta-cholanate [periplasm] + proton [cytosol] + Nicotinamide adenine dinucleotide - reduced [cytosol] | several | - | - | -
7-alpha hydroxysteroid dehydrogenase, NAD+ dependent, chenodeoxycholate specific, periplasmatic | chenodeoxycholate [periplasm] + Nicotinamide adenine dinucleotide [cytosol] <-> 7-Dehydrochenodeoxycholate [periplasm] + proton [cytosol] + Nicotinamide adenine dinucleotide - reduced [cytosol] | several | - | - | -
7alpha,12alpha-dihydroxy-3-oxochol-4-enoate hydro-lyase | 7alpha,12alpha-Dihydroxy-3-oxochol-4-enoate <-> Water + 12alpha-Hydroxy-3-oxochola-4,6-dienoate | cytosol | - | WP_000298107.1 | -
Glycodeoxycholate hydrolysis by bile salt hydrolase (EC 3.5.1.24), periplasmatic | Glycodeoxycholic Acid + Water -> deoxycholic acid + Glycine + proton | periplasm | - | - | -
rxn03289 | 3alpha,7alpha,12alpha,24-Tetrahydroxy-5beta-cholestanoyl-CoA + Nicotinamide adenine dinucleotide <-> 3alpha,7alpha,12alpha-trihydroxy-24-oxo-5beta-cholestan-26-oyl-CoA(4-) + proton + Nicotinamide adenine dinucleotide - reduced | cytosol | - | ECB171_RS19690 or ECB171_RS16355 | -
Taurodeoxycholate hydrolysis by bile salt hydrolase (EC 3.5.1.24), periplasmatic | Water + Taurodeoxycholic acid -> deoxycholic acid + Taurine | periplasm | - | - | -

Genes: WP_000298107.1, ECB171_RS19690, ECB171_RS16355

Subsystem: Bile acid metabolism